A KEGG organism pathway
Organism: Blattabacterium sp. (Blaberus giganteus) (Prokaryotes > Bacteria > Bacteroidota > Blattabacterium)
Genes are placed on KEGG's reference pathway by orthology. The organism may not use every step.

Reaction sequence 1:
1) 3-Methyl-2-oxobutanoic acid + Acetyl-CoA => alpha-Isopropylmalate. alpha-Isopropylmalate + CoA <=> Acetyl-CoA + 3-Methyl-2-oxobutanoic acid + H2O (R01213, EC 2.3.3.13). Catalysed by 2-isopropylmalate synthase: leuA (BGIGA_559).
2) alpha-Isopropylmalate <=> (2R,3S)-3-Isopropylmalate. alpha-Isopropylmalate <=> 2-Isopropylmaleate + H2O (R03968, EC 4.2.1.33). Catalysed by 3-isopropylmalate/(R)-2-methylmalate dehydratase large subunit: leuC (BGIGA_558); 3-isopropylmalate/(R)-2-methylmalate dehydratase small subunit: leuD (BGIGA_557). Then: (2R,3S)-3-Isopropylmalate <=> 2-Isopropylmaleate + H2O (R04001, EC 4.2.1.33). Catalysed by 3-isopropylmalate/(R)-2-methylmalate dehydratase large subunit: leuC; 3-isopropylmalate/(R)-2-methylmalate dehydratase small subunit: leuD.
3) (2R,3S)-3-Isopropylmalate => 4-Methyl-2-oxopentanoate. (2R,3S)-3-Isopropylmalate + NAD+ <=> (2S)-2-Isopropyl-3-oxosuccinate + NADH + H+ (R04426, EC 1.1.1.85). Catalysed by 3-isopropylmalate dehydrogenase: leuB (BGIGA_556). Then: 4-Methyl-2-oxopentanoate + CO2 <=> (2S)-2-Isopropyl-3-oxosuccinate (R01652). Non-enzymatic.

Reaction sequence 2:
1) Pyruvate => (S)-2-Acetolactate. (S)-2-Acetolactate + CO2 <=> 2 Pyruvate (R00226, EC 2.2.1.6). Catalysed by acetolactate synthase I/II/III large subunit: ilvB (BGIGA_083).
2) (S)-2-Acetolactate <=> 3-Hydroxy-3-methyl-2-oxobutanoic acid (R05071, EC 1.1.1.86). Catalysed by ketol-acid reductoisomerase: ilvC (BGIGA_085).
3) 3-Hydroxy-3-methyl-2-oxobutanoic acid <=> (R)-2,3-Dihydroxy-3-methylbutanoate. (R)-2,3-Dihydroxy-3-methylbutanoate + NADP+ <=> 3-Hydroxy-3-methyl-2-oxobutanoic acid + NADPH + H+ (R04440, EC 1.1.1.86). Catalysed by ketol-acid reductoisomerase: ilvC.
* Alternative to steps 2-3: (S)-2-Acetolactate => (R)-2,3-Dihydroxy-3-methylbutanoate. (R)-2,3-Dihydroxy-3-methylbutanoate + NADP+ <=> (S)-2-Acetolactate + NADPH + H+ (R04439, EC 1.1.1.86). Catalysed by ketol-acid reductoisomerase: ilvC.
4) (R)-2,3-Dihydroxy-3-methylbutanoate => 3-Methyl-2-oxobutanoic acid. (R)-2,3-Dihydroxy-3-methylbutanoate <=> 3-Methyl-2-oxobutanoic acid + H2O (R04441, EC 4.2.1.9). Catalysed by dihydroxy-acid dehydratase: ilvD (BGIGA_082).
5) 3-Methyl-2-oxobutanoic acid => L-Valine. L-Valine + 2-Oxoglutarate <=> 3-Methyl-2-oxobutanoic acid + L-Glutamate (R01214, EC 2.6.1.42). Catalysed by branched-chain amino acid aminotransferase: ilvE (BGIGA_181).
6) New starting compound: 2-Oxobutanoate => (S)-2-Aceto-2-hydroxybutanoate. Pyruvate + 2-Oxobutanoate <=> (S)-2-Aceto-2-hydroxybutanoate + CO2 (R08648, EC 2.2.1.6). Catalysed by acetolactate synthase I/II/III large subunit: ilvB.
7) (S)-2-Aceto-2-hydroxybutanoate <=> (R)-3-Hydroxy-3-methyl-2-oxopentanoate (R05069, EC 1.1.1.86). Catalysed by ketol-acid reductoisomerase: ilvC.
8) (R)-3-Hydroxy-3-methyl-2-oxopentanoate <=> (R)-2,3-Dihydroxy-3-methylpentanoate. (R)-2,3-Dihydroxy-3-methylpentanoate + NADP+ <=> (R)-3-Hydroxy-3-methyl-2-oxopentanoate + NADPH + H+ (R05068, EC 1.1.1.86). Catalysed by ketol-acid reductoisomerase: ilvC.
9) (R)-2,3-Dihydroxy-3-methylpentanoate => (S)-3-Methyl-2-oxopentanoic acid. (R)-2,3-Dihydroxy-3-methylpentanoate <=> (S)-3-Methyl-2-oxopentanoic acid + H2O (R05070, EC 4.2.1.9). Catalysed by dihydroxy-acid dehydratase: ilvD.
10) (S)-3-Methyl-2-oxopentanoic acid => L-Isoleucine. L-Isoleucine + 2-Oxoglutarate <=> (S)-3-Methyl-2-oxopentanoic acid + L-Glutamate (R02199, EC 2.6.1.42). Catalysed by branched-chain amino acid aminotransferase: ilvE.

Reaction sequence 3 (genes listed for only part of it):
1) Pyruvate => (R)-2-Methylmalate. Reaction R07399. No gene is listed for this step.
2) (R)-2-Methylmalate => 2-Methylmaleate. (R)-2-Methylmalate <=> 2-Methylmaleate + H2O (R03896, EC 4.2.1.35). Catalysed by 3-isopropylmalate/(R)-2-methylmalate dehydratase large subunit: leuC; 3-isopropylmalate/(R)-2-methylmalate dehydratase small subunit: leuD.
3) 2-Methylmaleate => D-erythro-3-Methylmalate. 2-Methylmaleate + H2O <=> D-erythro-3-Methylmalate (R03898, EC 4.2.1.35). Catalysed by 3-isopropylmalate/(R)-2-methylmalate dehydratase large subunit: leuC; 3-isopropylmalate/(R)-2-methylmalate dehydratase small subunit: leuD.
4) D-erythro-3-Methylmalate => 2-Oxobutanoate. 2-Oxobutanoate + CO2 + NADH + H+ <=> D-erythro-3-Methylmalate + NAD+ (R00994, EC 1.1.1.85). Catalysed by 3-isopropylmalate dehydrogenase: leuB.

Further reactions:
* L-Threonine => 2-Oxobutanoate. L-Threonine <=> 2-Oxobutanoate + Ammonia (R00996, EC 4.3.1.19). Catalysed by threonine dehydratase: ilvA (BGIGA_086).
* L-Leucine <=> 4-Methyl-2-oxopentanoate. L-Leucine + 2-Oxoglutarate <=> 4-Methyl-2-oxopentanoate + L-Glutamate (R01090, EC 2.6.1.42). Catalysed by branched-chain amino acid aminotransferase: ilvE.

The pathway described above: Valine, leucine and isoleucine biosynthesis - Blattabacterium sp. (Blaberus giganteus)
KEGG pathway bbg00290
Class: Metabolism > Amino acid metabolism

Modules complete in this genome:
* Leucine biosynthesis, 2-oxoisovalerate => 2-oxoisocaproate (M00432)
